MetaCyc:assimilatory sulfate reduction II in an organism or community that the file does not name
Subsystem of Model Exported from COBRA Toolbox (emilpaulitz/PCM), a genome-scale metabolic model of an organism or community that the file does not name. It holds 7 reactions and 7 genes.

1. APS reductase, EC 1.8.4.9
   2 Glutathione + Adenosine 5-phosphosulfate + 1.40556 prot_G00326 => Adenosine 5-monophosphate + 2 H+, proton + Sulfite + Glutathione disulfide  (chloroplast)
   Genes: ATTul_0_1G55190

2. ATP sulfurylase, EC 2.7.7.4
   Adenosine 5-triphosphate + H+, proton + Sulfate + 5.67206 prot_G00877 => Diphosphate, Pyrophosphate + Adenosine 5-phosphosulfate  (chloroplast)
   Genes: ATTul_0_3G31980

3. APS reductase, EC 1.8.4.9
   2 Glutathione + Adenosine 5-phosphosulfate + 1.43201 prot_G01098 => Adenosine 5-monophosphate + 2 H+, proton + Sulfite + Glutathione disulfide  (chloroplast)
   Genes: ATTul_0_4G14450

4. ATP sulfurylase, EC 2.7.7.4
   Adenosine 5-triphosphate + H+, proton + Sulfate + 5.7425 prot_G01155 => Diphosphate, Pyrophosphate + Adenosine 5-phosphosulfate  (chloroplast)
   Genes: ATTul_0_4G22260

5. APS reductase, EC 1.8.4.9
   2 Glutathione + Adenosine 5-phosphosulfate + 1.40298 prot_G01144 => Adenosine 5-monophosphate + 2 H+, proton + Sulfite + Glutathione disulfide  (chloroplast)
   Genes: ATTul_0_4G29510

6. ATP sulfurylase, EC 2.7.7.4
   Adenosine 5-triphosphate + H+, proton + Sulfate + 5.74921 prot_G01542 => Diphosphate, Pyrophosphate + Adenosine 5-phosphosulfate  (chloroplast)
   Genes: ATTul_0_5G42660

7. SO3 reductase, EC 1.8.7.1
   7 H+, proton + Sulfite + 6 Reduced ferredoxin + 1.84182 prot_G01427 => 3 H2O, water + 6 Oxidized ferredoxin + Hydrosulfide  (chloroplast)
   Genes: ATTul_0_5G13360

Genes: ATTul_0_1G55190, ATTul_0_4G14450, ATTul_0_4G29510, ATTul_0_3G31980, ATTul_0_4G22260, ATTul_0_5G42660, ATTul_0_5G13360